Drug metabolism - cytochrome P450 in Gardnerella vaginalis HMP9231
Subsystem of 1009464.3 (emmamglass/PATHGENN), a genome-scale metabolic model of Gardnerella vaginalis HMP9231. It holds 4 reactions and 2 genes.
The model file names no subsystems; reactions are grouped by the subsystem or pathway that their identifiers have in BiGG, VMH, KEGG or MetaCyc, so a group may be only a fragment of its pathway.
The model names genes by KEGG entries, such as abs:AZOBR_p1130155. These are probably homologs, not this organism's own genes.

1. 4-Glutathionyl Cyclophosphamide Hydrolase (rxn11808_c), EC 2.5.1.18
   Aldophosphamide + GSH <-> 4-Glutathionyl cyclophosphamide + H2O  (cytosol)
   Genes: abs:AZOBR_p1130155

2. 2-phenyl-1,3-propanediol monocarbamate:NAD+ oxidoreductase (rxn11834_c), EC 1.1.1.1
   2-Phenyl-1,3-propanediol monocarbamate + NAD <-> 3-Carbamoyl-2-phenylpropionaldehyde + NADH + H+  (cytosol)
   Genes: gvg:HMPREF0421_20841

3. 4-hydroxy-5-phenyltetrahydro-1,3-oxazin-2-one:NAD+ oxidoreductase (rxn11838_c), EC 1.1.1.1
   4-Hydroxy-5-phenyltetrahydro-1,3-oxazin-2-one + NAD -> 5-Phenyl-1,3-oxazinane-2,4-dione + NADH + H+  (cytosol)
   Genes: gvg:HMPREF0421_20841

4. alcophosphamide:NAD+ oxidoreductase (rxn11809_c), EC 1.1.1.1
   NADH + H+ + Aldophosphamide <-> Alcophosphamide + NAD  (cytosol)
   Genes: gvg:HMPREF0421_20841